One subsystem of AGORA2 Bacillus cereus VD154, a genome-scale metabolic model of Bacillus cereus VD154, version 2.01: 29 reactions and 40 genes.

- chorismate + L-glutamine → 4-amino-4-deoxychorismate + L-glutamate in the cytosol. 4-amino-4-deoxychorismate synthase (EC 2.6.1.85), encoded by 1053238.3.5793_22.peg or 1053238.3.5794_21.peg.
- 4-amino-4-deoxychorismate → 4-Aminobenzoate + H+ + Pyruvate in the cytosol. 4-aminobenzoate synthase (EC 4.1.3.38), encoded by 1053238.3.5795.peg.
- 2-Amino-4-hydroxy-6-hydroxymethyl-7,8-dihydropteridine + 4-Aminobenzoate → Dihydropteroate + H2O in the cytosol. dihydropteroate synthase (EC 2.5.1.15), encoded by (WP_002164656.1 or IK5_RS29080) or WP_000664631.1.
- ATP + Dihydropteroate + L-glutamate → ADP + 7,8-Dihydrofolate + H+ + phosphate in the cytosol. dihydrofolate synthase (EC 6.3.2.12), encoded by 1053238.3.4091_11_19.peg.
- 7,8-Dihydrofolate + NADP+ ⇌ Folate + NADPH in the cytosol. dihydrofolate reductase (EC 1.5.1.3), encoded by IK5_RS00675 or WP_000637205.1 or IK5_RS16875.
- 7,8-Dihydrofolate + H+ + NADPH ⇌ NADP+ + 5,6,7,8-Tetrahydrofolate in the cytosol. Dihydrofolate Reductase (EC 1.5.1.3), encoded by 1053238.3.1145_12.peg or 1053238.3.133_12.peg or 1053238.3.5796_16.peg.
- 5-formyltetrahydrofolate(2-) + L-glutamate ⇌ H+ + N-Formyl-L-glutamate + 5,6,7,8-Tetrahydrofolate in the cytosol. 5-Formyltetrahydrofolate:L-glutamate N-formiminotransferase, encoded by WP_000598812.1 or IK5_RS09035.
- ATP + L-glutamate + 5,6,7,8-Tetrahydrofolate → ADP + H+ + phosphate + Tetrahydrofolyl-[Glu](2) in the cytosol. TetrahydrofolateL-glutamate gamma-ligase (ADP-forming) (EC 6.3.2.17), encoded by 1053238.3.4091_11_19.peg.
- ATP + Formate + 5,6,7,8-Tetrahydrofolate → 10-Formyltetrahydrofolate + ADP + phosphate in the cytosol. Formate-Tetrahydrofolate Ligase (EC 6.3.2.17), encoded by WP_033690962.1 or IK5_RS00225.
- 10-Formyltetrahydrofolate + ATP + 4 L-glutamate → 10-formyltetrahydrofolate-[Glu](5) + ADP + 3 H2O + H+ + phosphate in the cytosol. Folylpolyglutamate Synthetase (10Fthf) (EC 6.3.2.17), encoded by IK5_RS20320 and IK5_RS20320.
- H2O + 5,10-Methenyltetrahydrofolate ⇌ 10-Formyltetrahydrofolate + H+ in the cytosol. Methenyltetrahydrofolate Cyclohydrolase (EC 3.5.4.9), encoded by (IK5_RS00225 or WP_033690962.1) or (IK5_RS18920 and IK5_RS18920).
- 5-Formiminotetrahydrofolate + L-glutamate ⇌ N-Formimidoyl-L-glutamate + H+ + 5,6,7,8-Tetrahydrofolate in the cytosol. Glutamate formiminotransferase (EC 2.1.2.5) @ Glutamate formyltransferase, encoded by WP_000598812.1 or IK5_RS09035.
- Glycine + NAD+ + 5,6,7,8-Tetrahydrofolate → CO2 + 5,10-Methylenetetrahydrofolate + NADH + Ammonium in the cytosol. Glycine Cleavage System (EC 2.1.2.10), encoded by WP_000088589.1 or IK5_RS25695.
- 5-Methyltetrahydrofolate + NADP+ ⇌ 2 H+ + 5,10-Methylenetetrahydrofolate + NADPH in the cytosol. methylenetetrahydrofolate reductase NADPH2 (EC 1.5.1.20), encoded by IK5_RS19295.
- 5,10-Methylenetetrahydrofolate + NADP+ ⇌ 5,10-Methenyltetrahydrofolate + NADPH in the cytosol. Methylenetetrahydrofolate Dehydrogenase (NADP) (EC 1.5.1.5), encoded by IK5_RS18920 and IK5_RS18920.
- 5-formyltetrahydrofolate(2-) + H+ ⇌ H2O + 5,10-Methenyltetrahydrofolate in the cytosol. aminomethyltransferase, encoded by WP_000088589.1 or IK5_RS25695.
- N2-Formyl-N1-(5-phospho-D-ribosyl)glycinamide + 2 H+ + 5,6,7,8-Tetrahydrofolate ⇌ N1-(5-Phospho-D-ribosyl)glycinamide + H2O + 5,10-Methenyltetrahydrofolate in the cytosol. rxn03005, encoded by IK5_RS25695 or WP_000088589.1.
- 2-Amino-4-hydroxy-6-hydroxymethyl-7,8-dihydropteridine diphosphate + 4-Aminobenzoate → Dihydropteroate + Diphosphate in the cytosol. dihydropteroate synthase (EC 2.5.1.15), encoded by 1053238.3.5796_16.peg.
- 7,8-dihydroneopterin 3-triphosphate(4-) + 3 H2O → Dihydroneopterin + 2 H+ + 3 phosphate in the cytosol. alkaline phosphatase (Dihydroneopterin) (EC 3.1.3.1), encoded by IK5_RS04525 or WP_000418940.1 or WP_000935915.1 or WP_000347517.1 or WP_000714912.1 or WP_000435016.1 or WP_000880691.1 or WP_000434872.1 or WP_000454754.1 or IK5_RS19770.
- Dihydroneopterin → 2-Amino-4-hydroxy-6-hydroxymethyl-7,8-dihydropteridine + glycolaldehyde in the cytosol. dihydroneopterin aldolase (EC 4.1.2.25), encoded by 1053238.3.5797_7.peg.
- 2-Amino-4-hydroxy-6-hydroxymethyl-7,8-dihydropteridine + ATP → 2-Amino-4-hydroxy-6-hydroxymethyl-7,8-dihydropteridine diphosphate + AMP + H+ in the cytosol. 2-amino-4-hydroxy-6-hydroxymethyldihydropteridine diphosphokinase (EC 2.7.6.3), encoded by 1053238.3.5798.peg.
- meso-2,6-Diaminoheptanedioate + H2O + NADP+ ⇌ H+ + L-2-Amino-6-oxopimelate + NADPH + Ammonium in the cytosol. Meso-diaminopimelate D-dehydrogenase (EC 1.4.1.16), encoded by 1053238.3.2506.peg.
- 7,8-dihydroneopterin 3-triphosphate(4-) + H2O → Dihydroneopterin monophosphate + H+ + Diphosphate in the cytosol. Dihydroneopterin triphosphate pyrophosphatase (EC 3.6.1.-), no gene assigned.
- Dihydroneopterin monophosphate + H2O → Dihydroneopterin + phosphate in the cytosol. Dihydroneopterin monophosphate dephosphorylase (EC 3.6.1.-), no gene assigned.
- 5-formyltetrahydrofolate(2-) + ATP → ADP + 5,10-Methenyltetrahydrofolate + phosphate in the cytosol. 5-Formethyltetrahydrofolate Cyclo-Ligase (EC 6.3.3.2), encoded by WP_000642750.1 or IK5_RS19350.
- GTP + H2O → Formamidopyrimidine nucleoside triphosphate in the cytosol. GTP 7, 8-8, 9-Dihydrolase (EC 3.5.4.16), encoded by IK5_RS11905 or (WP_000392117.1 or IK5_RS04670).
- Formamidopyrimidine nucleoside triphosphate + H2O → 2,5-Diaminopyrimidine nucleoside triphosphate + Formate + H+ in the cytosol. Formamidopyrimidine Nucleoside Triphosphate 7, 8-8, 9-Dihydrolase (EC 3.5.4.16), encoded by IK5_RS11905 or (IK5_RS04670 or WP_000392117.1).
- 2,5-Diaminopyrimidine nucleoside triphosphate → 2,5-Diamino-6-(5-triphosphoryl-3,4-trihydroxy-2-oxopentyl)- amino-4-oxopyrimidine in the cytosol. GTP 7, 8-8, 9-Dihydrolase (EC 3.5.4.16), encoded by IK5_RS11905 or (IK5_RS04670 or WP_000392117.1).
- 7,8-dihydroneopterin 3-triphosphate(4-) + H2O → 2,5-Diamino-6-(5-triphosphoryl-3,4-trihydroxy-2-oxopentyl)- amino-4-oxopyrimidine in the cytosol. 2-Amino-4-Hydroxy-6- (Erythro-1, 2, 3-Trihydroxypropyl) Dihydropteridine Triphosphate 7, 8-8, 9-Dihydrolase (EC 3.5.4.16), encoded by IK5_RS11905 or (IK5_RS04670 or WP_000392117.1).

Subsystem: Folate metabolism